Folate biosynthesis in Listeria monocytogenes ATCC 19117
Subsystem of Path2Models BMID000000142525, a genome-scale metabolic model of Listeria monocytogenes ATCC 19117. It holds 21 reactions and 12 genes.
The model assigns no subsystems; reactions are grouped by the KEGG pathway of their KEGG reaction, so a group may be only a fragment of its pathway. Arrows are two-way because the pipeline did not curate directions.

1. dihydrofolate:NAD+ oxidoreductase, EC 1.5.1.3
   H(+) + NADH(2-) + folate <=> dihydrofolate(2-) + NAD(+)  (intracellular)
   Genes: LMOATCC19117_1892

2. 5,6,7,8-tetrahydrofolate:NAD+ oxidoreductase, EC 1.5.1.3
   H(+) + NADH(2-) + dihydrofolate(2-) <=> (6S)-5,6,7,8-tetrahydrofolate + NAD(+)  (intracellular)
   Genes: LMOATCC19117_1892

3. 5,6,7,8-tetrahydrofolate:NAD+ oxidoreductase, EC 1.5.1.3
   2 H(+) + 2 NADH(2-) + folate <=> (6S)-5,6,7,8-tetrahydrofolate + 2 NAD(+)  (intracellular)
   Genes: LMOATCC19117_1892

4. 5,6,7,8-tetrahydrofolate:NADP+ oxidoreductase, EC 1.5.1.3
   H(+) + dihydrofolate(2-) + NADPH <=> NADP(+) + (6S)-5,6,7,8-tetrahydrofolate  (intracellular)
   Genes: LMOATCC19117_1892

5. dihydrofolate:NADP+ oxidoreductase, EC 1.5.1.3
   H(+) + NADPH + folate <=> dihydrofolate(2-) + NADP(+)  (intracellular)
   Genes: LMOATCC19117_1892

6. 7,8-dihydropteroate:L-glutamate ligase (ADP-forming), EC 6.3.2.12, 6.3.2.17
   H(+) + dihydrofolate(2-) + ADP + phosphate <=> ATP + L-glutamate + 7,8-dihydropteroate  (intracellular)
   Genes: LMOATCC19117_1562

7. 2-amino-4-hydroxy-6-hydroxymethyl-7,8-dihydropteridine-diphosphate:4-aminobenzoate 2-amino-4-hydroxydihydropteridine-6-methenyltransferase, EC 2.5.1.15
   2-Amino-4-hydroxy-6-hydroxymethyl-7,8-dihydropteridine diphosphate + 4-aminobenzoate <=> diphosphate(3-) + 7,8-dihydropteroate  (intracellular)
   Genes: LMOATCC19117_0232

8. 2-amino-4-hydroxy-6-hydroxymethyl-7,8-dihydropteridine:4-aminobenzoate 2-amino-4-hydroxydihydropteridine-6-methenyltransferase, EC 2.5.1.15
   H2O + 7,8-dihydropteroate <=> 4-aminobenzoate + 2-amino-6-(hydroxymethyl)-7,8-dihydropteridin-4-ol  (intracellular)
   Genes: LMOATCC19117_0232

9. ATP:2-amino-4-hydroxy-6-hydroxymethyl-7,8-dihydropteridine 6'-pyrophosphotransferase, EC 2.7.6.3
   H(+) + 2-Amino-4-hydroxy-6-hydroxymethyl-7,8-dihydropteridine diphosphate + AMP <=> ATP + 2-amino-6-(hydroxymethyl)-7,8-dihydropteridin-4-ol  (intracellular)
   Genes: LMOATCC19117_0234

10. 2-amino-4-hydroxy-6-(D-erythro-1,2,3-trihydroxypropyl)-7,8-dihydropteridine glycolaldehyde-lyase, EC 4.1.2.25
   7,8-dihydroneopterin <=> glycolaldehyde + 2-amino-6-(hydroxymethyl)-7,8-dihydropteridin-4-ol  (intracellular)
   Genes: LMOATCC19117_0233

11. 4-amino-4-deoxychorismate pyruvate-lyase, EC 4.1.3.38
   H(+) + pyruvate + 4-aminobenzoate <=> 4-amino-4-deoxychorismate(1-)  (intracellular)
   Genes: LMOATCC19117_2761

12. chorismate:L-glutamine aminotransferase, EC 2.6.1.85
   chorismate(2-) + L-glutamine zwitterion <=> 4-amino-4-deoxychorismate(1-) + L-glutamate  (intracellular)
   Genes: LMOATCC19117_2377 or LMOATCC19117_2761

13. Tetrahydrofolyl-[Glu](n):L-glutamate gamma-ligase (ADP-forming), EC 6.3.2.17
   Tetrahydrofolyl-[Glu](n) + ATP + L-glutamate <=> Tetrahydrofolyl-[Glu](n) + ADP + phosphate  (intracellular)
   Genes: LMOATCC19117_1562

14. Tetrahydrofolate:L-glutamate gamma-ligase (ADP-forming), EC 6.3.2.17
   ATP + (6S)-5,6,7,8-tetrahydrofolate + L-glutamate <=> a tetrahydrofolate-glutamate + ADP + phosphate  (intracellular)
   Genes: LMOATCC19117_1562

15. GTP 8,9-lyase (cyclic pyranopterin monophosphate-forming), EC 4.1.99.18
   H2O + GTP <=> diphosphate(3-) + cyclic pyranopterin monophosphate hydrate  (intracellular)
   Genes: LMOATCC19117_1068 or LMOATCC19117_1069

16. R09395
   cyclic pyranopterin monophosphate hydrate + 2 a sulfur acceptor <=> Molybdopterin  (intracellular)
   Genes: LMOATCC19117_1066 or LMOATCC19117_1067

17. 5,6,7,8-tetrahydrofolate:NADP+ oxidoreductase, EC 1.5.1.3
   2 H(+) + 2 NADPH + folate <=> 2 NADP(+) + (6S)-5,6,7,8-tetrahydrofolate  (intracellular)
   Genes: LMOATCC19117_1892

18. 2-Amino-4-hydroxy-6-(erythro-1,2,3-trihydroxypropyl) dihydropteridine triphosphate hydrolase, EC 3.5.4.16
   H(+) + H2O + 7,8-dihydroneopterin 3'-triphosphate(4-) <=> 2,5-Diamino-6-(5'-triphosphoryl-3',4'-trihydroxy-2'-oxopentyl)- amino-4-oxopyrimidine  (intracellular)
   Genes: LMOATCC19117_1951

19. 2,5-Diaminopyrimidine nucleoside triphosphate mutase, EC 3.5.4.16
   H(+) + triaminopyrimidine triphosphate <=> 2,5-Diamino-6-(5'-triphosphoryl-3',4'-trihydroxy-2'-oxopentyl)- amino-4-oxopyrimidine  (intracellular)
   Genes: LMOATCC19117_1951

20. GTP 8,9-hydrolase, EC 3.5.4.16
   H(+) + H2O + GTP <=> Formamidopyrimidine nucleoside triphosphate  (intracellular)
   Genes: LMOATCC19117_1951

21. formamidopyrimidine nucleoside triphosphate amidohydrolase, EC 3.5.4.16
   H2O + Formamidopyrimidine nucleoside triphosphate <=> 2 H(+) + formate + triaminopyrimidine triphosphate  (intracellular)
   Genes: LMOATCC19117_1951

Genes: LMOATCC19117_1892, LMOATCC19117_2377, LMOATCC19117_2761, LMOATCC19117_1562, LMOATCC19117_0232, LMOATCC19117_0234, LMOATCC19117_0233, LMOATCC19117_1951, LMOATCC19117_1068, LMOATCC19117_1069, LMOATCC19117_1066, LMOATCC19117_1067